Nucleotide Metabolism in an organism or community that the file does not name
Subsystem of SRR9205979.asm1 (Gibbons-Lab/2021_microbiome_course_data), a genome-scale metabolic model of an organism or community that the file does not name. It holds 46 reactions and 18 genes.
The model file names no subsystems; reactions are grouped by the subsystem or pathway that their identifiers have in BiGG, VMH, KEGG or MetaCyc, so a group may be only a fragment of its pathway.

- AMP + Inorganic triphosphate ⇌ ADP + Diphosphate in the cytosol. Adenylate kinase (Inorganic triphosphate) (EC 2.7.4.3), encoded by k141_51_271.
- AMP + Inorganic triphosphate ⇌ ADP + Diphosphate in the cytosol. Adenylate kinase (Inorganic triphosphate), encoded by k141_51_271.
- 5-amino-1-(5-phospho-D-ribosyl)imidazole + ATP + Bicarbonate → 5-amino-1-(5-phospho-D-ribosyl)imidazole-4-carboxylate + ADP + H+ + Phosphate in the cytosol. NCAIR synthetase and NCAIR mutase, encoded by k141_14_13 and k141_14_14.
- L-Aspartate + Carbamoyl phosphate → N-Carbamoyl-L-aspartate + H+ + Phosphate in the cytosol. Aspartate carbamoyltransferase, encoded by k141_0_190.
- Cytidine + DTTP ⇌ CMP + DTDP + H+ in the cytosol. DTTP cytidine 5'-phosphotransferase, encoded by k141_44_32.
- CMP + H2O + H+ → Ammonium + UMP in the cytosol. CMP deaminase (EC 3.5.4.12), encoded by k141_54_71.
- ATP + Ammonium + UTP → ADP + CTP + 2 H+ + Phosphate in the cytosol. CTP synthase  NH3 (EC 6.3.4.2), encoded by k141_11_67.
- ATP + Cytidine → ADP + CMP + H+ in the cytosol. Cytidine kinase (ATP), encoded by k141_44_32.
- Cytidine + GTP → CMP + GDP + H+ in the cytosol. Cytidine kinase (GTP), encoded by k141_44_32.
- Cytidine + DGTP ⇌ CMP + DGDP + H+ in the cytosol. Cytidylate kinase (dCMP,dGTP), encoded by k141_44_32.
- Cytidine + DATP → CMP + DADP + H+ in the cytosol. DATP cytidine 5'-phosphotransferase, encoded by k141_44_32.
- ATP + Deoxyadenosine → ADP + DAMP + H+ in the cytosol. Deoxyadenosine kinase, encoded by k141_11_38.
- DATP + Uridine → DADP + UMP + H+ in the cytosol. DATP uridine 5'-phosphotransferase, encoded by k141_44_32.
- Cytidine + DCTP → CMP + DCDP + H+ in the cytosol. DCTP cytidine 5'-phosphotransferase, encoded by k141_44_32.
- ATP + Deoxyguanosine → ADP + DGMP + H+ in the cytosol. ATP deoxyguanosine 5'-phosphotransferase, encoded by k141_11_38.
- DGTP + Uridine → DGDP + UMP + H+ in the cytosol. DGTP uridine 5'-phosphotransferase, encoded by k141_44_32.
- (S)-Dihydroorotate + NAD+ → H+ + NADH + Orotate in the cytosol. Dihydoorotic acid dehydrogenase NAD, encoded by k141_0_43 or (k141_0_184 and k141_0_185).
- DTTP + Uridine → DTDP + UMP + H+ in the cytosol. DTTP uridine 5'-phosphotransferase, encoded by k141_44_32.
- Cytidine + DUTP → CMP + DUDP + H+ in the cytosol. DUTP cytidine 5'-phosphotransferase, encoded by k141_44_32.
- DUTP + Uridine → DUDP + UMP + H+ in the cytosol. DUTP uridine 5'-phosphotransferase, encoded by k141_44_32.
- ATP + L-Glutamate + TRNA (Glu) → AMP + L-Glutamyl-tRNA(Glu) + Diphosphate in the cytosol. Glutamyl-tRNA synthetase, encoded by k141_32_35.
- 5-Methylcytosine + H2O + H+ → Ammonium + Thymine in the cytosol. 5-Methylcytosine aminohydrolase (EC 3.5.4.1), encoded by k141_38_35.
- DITP(4-) + H2O → DIMP C10H12N4O7P + Diphosphate + H+ in the cytosol. Nucleoside triphosphate pyrophosphorylase (ditp), encoded by k141_43_137.
- H2O + XTP → Diphosphate + Xanthosine 5'-phosphate + H+ in the cytosol. Nucleoside triphosphate pyrophosphorylase (xtp), encoded by k141_43_137.
- DGTP + H2O → DGMP + Diphosphate + H+ in the cytosol. Nucleoside triphosphate pyrophosphorylase (dgtp), encoded by k141_43_137.
- GTP + H2O → GMP + Diphosphate + H+ in the cytosol. Nucleoside triphosphate pyrophosphorylase (gtp), encoded by k141_43_137.
- H2O + UTP → Diphosphate + UMP + H+ in the cytosol. Nucleoside triphosphate pyrophosphorylase (utp), encoded by k141_43_137.
- H2O + ITP → IMP + Diphosphate + H+ in the cytosol. Nucleoside triphosphate pyrophosphorylase (itp), encoded by k141_43_137.
- Adenosine + Phosphate ⇌ Adenine + Alpha-D-Ribose 1-phosphate in the cytosol. Purine-nucleoside phosphorylase (Adenosine), encoded by k141_55_230.
- Deoxyadenosine + Phosphate ⇌ 2-Deoxy-D-ribose 1-phosphate + Adenine in the cytosol. Purine-nucleoside phosphorylase (Deoxyadenosine), encoded by k141_55_230.
- Deoxyuridine + Phosphate ⇌ 2-Deoxy-D-ribose 1-phosphate + Uracil in the cytosol. Deoxyuridine phosphorylase, encoded by k141_55_230.
- Deoxyguanosine + Phosphate ⇌ 2-Deoxy-D-ribose 1-phosphate + Guanine in the cytosol. Purine-nucleoside phosphorylase (Deoxyguanosine), encoded by k141_55_230.
- Deoxyinosine + Phosphate ⇌ 2-Deoxy-D-ribose 1-phosphate + Hypoxanthine in the cytosol. Purine-nucleoside phosphorylase (Deoxyinosine), encoded by k141_55_230.
- Inosine + Phosphate ⇌ Hypoxanthine + Alpha-D-Ribose 1-phosphate in the cytosol. Purine-nucleoside phosphorylase (Inosine), encoded by k141_55_230.
- Phosphate + Xanthosine ⇌ Alpha-D-Ribose 1-phosphate + Xanthine in the cytosol. Purine-nucleoside phosphorylase (Xanthosine), encoded by k141_55_230.
- Guanosine + Phosphate → Guanine + Alpha-D-Ribose 1-phosphate in the cytosol. Purine-nucleoside phosphorylase (Guanosine), encoded by k141_55_230.
- ATP + Thymidine → ADP + DTMP + H+ in the cytosol. Thymidine kinase (ATP:thymidine), encoded by k141_49_98.
- Cytidine + UTP → CMP + UDP + H+ in the cytosol. UTP cytidine 5'-phosphotransferase, encoded by k141_44_32.
- DCTP + Uridine → DCDP + UMP + H+ in the cytosol. DCTP uridine 5'-phosphotransferase, encoded by k141_44_32.
- Uridine + UTP → UDP + UMP + H+ in the cytosol. UTP uridine 5'-phosphotransferase, encoded by k141_44_32.
- ATP + Uridine → ADP + UMP + H+ in the cytosol. Uridine kinase (ATP:Uridine), encoded by k141_44_32.
- GTP + Uridine → GDP + UMP + H+ in the cytosol. Uridine kinase (GTP:Uridine), encoded by k141_44_32.
- ITP + Uridine → IDP + UMP + H+ in the cytosol. Uridine kinase (ITP:Uridine), encoded by k141_44_32.
- Cytidine + ITP → CMP + IDP + H+ in the cytosol. ITP cytidine 5'-phosphotransferase, encoded by k141_49_43.
- ATP + Deoxyuridine → ADP + DUMP + H+ in the cytosol. Deoxyuridine kinase (ATP:Deoxyuridine), encoded by k141_49_98.
- DUMP + H2O → Deoxyuridine + Phosphate in the cytosol. 5'-nucleotidase (dUMP), encoded by k141_49_98 or k141_51_264.

Genes: k141_51_271, k141_14_13, k141_14_14, k141_0_190, k141_44_32, k141_54_71, k141_11_67, k141_11_38, k141_0_43, k141_0_184, k141_0_185, k141_49_98, k141_55_230, k141_32_35, k141_38_35, k141_51_264, k141_43_137, k141_49_43